Cyanoamino acid metabolism - Acinetobacter baumannii D1279779
KEGG pathway abad00460
Organism: Acinetobacter baumannii D1279779 (Prokaryotes > Bacteria > other Gammaproteobacteria > Acinetobacter)
Projected from a reference pathway through KEGG orthologs, so not all of it need apply to this organism.
Class: Metabolism > Metabolism of other amino acids

Reactions:
- L-Asparagine => L-Aspartate. L-Asparagine + H2O <=> L-Aspartate + Ammonia (R00485, EC 3.5.1.1). Catalysed by L-asparaginase: ansA (ABD1_03950).
- 3-Cyano-L-alanine => gamma-Glutamyl-beta-cyanoalanine. 3-Cyano-L-alanine + L-Glutamate <=> gamma-Glutamyl-beta-cyanoalanine + H2O (R03970, EC 2.3.2.2). Catalysed by gamma-glutamyltranspeptidase / glutathione hydrolase: ggt (ABD1_08560).
- 3-Aminopropiononitrile => gamma-Glutamyl-beta-aminopropiononitrile. 3-Aminopropiononitrile + L-Glutamate <=> gamma-Glutamyl-beta-aminopropiononitrile + H2O (R03971, EC 2.3.2.2). Catalysed by gamma-glutamyltranspeptidase / glutathione hydrolase: ggt.
- Glycine <=> L-Serine. 5,10-Methylenetetrahydrofolate + Glycine + H2O <=> Tetrahydrofolate + L-Serine (R00945, EC 2.1.2.1). Catalysed by glycine hydroxymethyltransferase: glyA (ABD1_23060).
